Lipopolysaccharide biosynthesis in an organism or community that the file does not name
Subsystem of bin7.mdl (vicru93/Community-scale-metabolic-modelling-in-AD), a genome-scale metabolic model of an organism or community that the file does not name. It holds 12 reactions.
The model file names no subsystems; reactions are grouped by the subsystem or pathway that their identifiers have in BiGG, VMH, KEGG or MetaCyc, so a group may be only a fragment of its pathway.

1. phosphoenolpyruvate:D-arabinose-5-phosphate C-(1-carboxyvinyl)transferase (phosphate-hydrolysing, 2-carboxy-2-oxoethyl-forming), EC 2.5.1.55, 4.1.2.16
   H2O + Phosphoenolpyruvate + D-Arabinose5-phosphate => 3-Deoxy-D-manno-octulosonate8-phosphate + Phosphate  (cytosol)
   Rhea 14054, 14056; KEGG R03254; MetaNetX MNXR100934

2. 3-Deoxy-D-manno-octulosonate-8-phosphate 8-phosphohydrolase, EC 3.1.3.45
   H2O + 3-Deoxy-D-manno-octulosonate8-phosphate => KDO + Phosphate  (cytosol)
   Rhea 11503, 11501; KEGG R03350; MetaNetX MNXR100933, MNXR108110

3. CTP:3-deoxy-D-manno-octulosonate cytidylyltransferase, EC 2.7.7.38
   CTP + KDO => CMP-KDO + PPi + H+  (cytosol)
   Rhea 23449, 23451; KEGG R03351; MetaNetX MNXR108111

4. CMP-3-deoxy-D-manno-oct-2-ulosonate:(KDO)-lipid IVA 3-deoxy-D-manno-oct-2-ulosonate transferase, EC 2.4.99.13
   KDO-lipid IV(A) + CMP-KDO => CMP + H+ + kdo2-lipid iva  (cytosol)
   Rhea 28063, 28065; KEGG R05074, R06285; MetaNetX MNXR101684

5. Endotoxin Synthesis (lauroyl transferase), EC 2.3.1.241, 2.3.1.-
   kdo2-lipid iva + Dodecanoyl-ACP => Lauroyl-KDO2-lipid IV(A) + ACP  (cytosol)
   Rhea 28445, 28443; KEGG R05146; MetaNetX MNXR109353, MNXR116017

6. CMP-3-deoxy-D-manno-oct-2-ulosonate:lipid IVA 3-deoxy-D-manno-oct-2-ulosonate transferase, EC 2.4.99.12
   CMP-KDO + Lipid IV(A) => CMP + H+ + KDO-lipid IV(A)  (cytosol)
   Rhea 28069, 28067; KEGG R04658; MetaNetX MNXR101683

7. (R)-3-Hydroxytetradecanoly-[acyl-carrier-protein]:UDP-N-acetyl-glucosamine 3-O-(3-hydroxytetradecanoyl)transferase, EC 2.3.1.129
   UDP-N-acetylglucosamine + H+ + HMA => UDP-3-O-(beta-hydroxymyristoyl)-N-acetylglucosamine + ACP  (cytosol)
   Rhea 13926, 13928; KEGG R04567; MetaNetX MNXR105028

8. UDP-3-O-[(3R)-3-hydroxymyristoyl]-N-acetylglucosamine amidohydrolase, EC 3.5.1.108
   UDP-3-O-(beta-hydroxymyristoyl)-N-acetylglucosamine + H2O => Acetate + UDP-3-O-(beta-hydroxymyristoyl)-D-glucosamine  (cytosol)
   Rhea 25212, 25210; KEGG R04587; MetaNetX MNXR105110, MNXR138918

9. (3R)-3-hydroxymyristoyl-[acyl-carrier protein]:UDP-3-O-[(3R)-3-hydroxymyristoyl]-alpha-D-glucosamine N-acetyltransferase, EC 2.3.1.191
   UDP-3-O-(beta-hydroxymyristoyl)-D-glucosamine + HMA => UDP-2,3-bis(3-hydroxytetradecanoyl)glucosamine + ACP  (cytosol)
   Rhea 17820, 17818; KEGG R04550; MetaNetX MNXR105007, MNXR142219

10. UDP-2,3-bis(3-hydroxytetradecanoyl)glucosamine:2,3-bis-(3-hydroxytetradecanoyl)-alpha-D-glucosaminyl-1-phosphate 2,3-bis(3-hydroxytetradecanoyl)-glucosaminyltransferase, EC 2.4.1.182
   UDP-2,3-bis(3-hydroxytetradecanoyl)glucosamine + Lipid X => UDP + Lipid A disaccharide  (cytosol)
   Rhea 22671, 22669; KEGG R04606; MetaNetX MNXR101119

11. ATP:2,3,2',3'-tetrakis(3-hydroxytetradecanoyl)-D-glucosaminyl-beta-D-1,6-glucosaminyl-alpha-phosphate 4-O'-phosphotransferase, EC 2.7.1.130
   Lipid A disaccharide + ATP => Lipid IV(A) + ADP + H+  (cytosol)
   Rhea 20703, 20701; KEGG R04657; MetaNetX MNXR104762

12. UDP-2,3-bis[(3R)-3-hydroxymyristoyl]-alpha-D-glucosamine 2,3-bis[(3R)-3-hydroxymyristoyl]-beta-D-glucosaminyl 1-phosphate phosphohydrolase, EC 3.6.1.54
   H2O + UDP-2,3-bis(3-hydroxytetradecanoyl)glucosamine => 2 H+ + UMP + Lipid X  (cytosol)
   Rhea 25216, 25214; KEGG R04549; MetaNetX MNXR105170